One subsystem of EMBL GEMs Clostridium viride DSM 6836, a genome-scale metabolic model of Clostridium viride DSM 6836: 3 reactions and 3 genes.
The model file names no subsystems; reactions are grouped by the subsystem or pathway that their identifiers have in BiGG, VMH, KEGG or MetaCyc, so a group may be only a fragment of its pathway.

reaction | equation | compartment | EC | gene rule | PMID
Acyl-CoA dehydrogenase (butanoyl-CoA) | Crotonoyl-CoA + H+ + Nicotinamide adenine dinucleotide - reduced -> Butanoyl-CoA + Nicotinamide adenine dinucleotide | cytosol | 1.3.99.2 | WP_027096387.1 or WP_035139607.1 | -
Acyl-CoA dehydrogenase (hexanoyl-CoA) | H+ + Trans-Hex-2-enoyl-CoA + Nicotinamide adenine dinucleotide - reduced -> Hexanoyl-CoA (n-C6:0CoA) + Nicotinamide adenine dinucleotide | cytosol | 1.3.1.44 | WP_027096387.1 | -
Fatty acid  CoA ligase  tetradecanoate | ATP + Coenzyme A + Tetradecanoate (n-C14:0) -> AMP + Diphosphate + Tetradecanoyl-CoA (n-C14:0CoA) | cytosol | - | WP_027095851.1 | -

Subsystem: Fatty Acid Degradation